A KEGG organism pathway
Organism: Bacillus sp. A260 (Prokaryotes > Bacteria > Bacilli > Bacillus)
Genes are placed on KEGG's reference pathway by orthology. The organism may not use every step.
Only part of this genome's gene assignments is listed here.

[Reactions]
- L-Glutamate => L-Glutamyl 5-phosphate. ATP + L-Glutamate <=> ADP + L-Glutamyl 5-phosphate (R00239, EC 2.7.2.11). Catalysed by glutamate 5-kinase: proB (GD442_14005).

Name of this pathway: Carbapenem biosynthesis - Bacillus sp. A260
KEGG pathway baaz00332
Class: Metabolism > Biosynthesis of other secondary metabolites
